Transport in an organism or community that the file does not name
Subsystem of iAalg (maureencarey/paradigm), a genome-scale metabolic model of an organism or community that the file does not name. It holds 55 reactions.
The model file names no subsystems; reactions are grouped by the subsystem or pathway that their identifiers have in BiGG, VMH, KEGG or MetaCyc, so a group may be only a fragment of its pathway.

1. L glutamate transport via proton symport  reversible
   L-Glutamate [extracellular] + H+ [extracellular] → L-Glutamate [cytoplasm] + H+ [cytoplasm]
   MetaNetX MNXR100300

2. L-carnitine transport via ABC system
   ATP [cytoplasm] + L-Carnitine [extracellular] + H2O [cytoplasm] → ADP [cytoplasm] + L-Carnitine [cytoplasm] + H+ [cytoplasm] + Phosphate [cytoplasm]
   Rhea 38720, 38719; MetaNetX MNXR96905

3. Sulfate transport via ABC system, EC 3.6.3.25
   ATP [cytoplasm] + H2O [cytoplasm] + Sulfate [extracellular] → ADP [cytoplasm] + H+ [cytoplasm] + Phosphate [cytoplasm] + Sulfate [cytoplasm]
   Rhea 10192, 10195; MetaNetX MNXR104655

4. Thiosulfate transport via ABC system, EC 3.6.3.25
   ATP [cytoplasm] + H2O [cytoplasm] + Thiosulfate [extracellular] → ADP [cytoplasm] + H+ [cytoplasm] + Phosphate [cytoplasm] + Thiosulfate [cytoplasm]
   Rhea 29873, 29871; MetaNetX MNXR104964

5. D-methionine transport via ABC system
   ATP [cytoplasm] + H2O [cytoplasm] + D-Methionine [extracellular] → ADP [cytoplasm] + H+ [cytoplasm] + D-Methionine [cytoplasm] + Phosphate [cytoplasm]
   Rhea 29769, 29768; MetaNetX MNXR101472

6. Crotonobetaine transport in via ABC system
   ATP [cytoplasm] + Crotonobetaine [extracellular] + H2O [cytoplasm] → ADP [cytoplasm] + Crotonobetaine [cytoplasm] + H+ [cytoplasm] + Phosphate [cytoplasm]
   MetaNetX MNXR96938

7. Proline betaine transport in via ABC system, EC 3.6.3.32
   ATP [cytoplasm] + H2O [cytoplasm] + Proline betaine [extracellular] → ADP [cytoplasm] + H+ [cytoplasm] + Phosphate [cytoplasm] + Proline betaine [cytoplasm]
   MetaNetX MNXR103193

8. D galactose transport in via proton symport
   D-Galactose [extracellular] + H+ [extracellular] → D-Galactose [cytoplasm] + H+ [cytoplasm]
   Rhea 29022, 29021; MetaNetX MNXR100026

9. Phosphate transport via ABC system, EC 3.6.3.27
   ATP [cytoplasm] + H2O [cytoplasm] + Phosphate [extracellular] → ADP [cytoplasm] + H+ [cytoplasm] + 2 Phosphate [cytoplasm]
   Rhea 24443, 24440; MetaNetX MNXR102870

10. Spermidine transport via ABC system, EC 3.6.3.31
   ATP [cytoplasm] + H2O [cytoplasm] + Spermidine [extracellular] → ADP [cytoplasm] + H+ [cytoplasm] + Phosphate [cytoplasm] + Spermidine [cytoplasm]
   Rhea 29999, 30001; MetaNetX MNXR104494

11. Iron (III) transport via ABC system, EC 3.6.3.30
   ATP [cytoplasm] + Iron (Fe3+) [extracellular] + H2O [cytoplasm] → ADP [cytoplasm] + Iron (Fe3+) [cytoplasm] + H+ [cytoplasm] + Phosphate [cytoplasm]
   Rhea 12332, 12334; MetaNetX MNXR99525

12. Putrescine transport via ABC system, EC 3.6.3.31
   ATP [cytoplasm] + H2O [cytoplasm] + Putrescine [extracellular] → ADP [cytoplasm] + H+ [cytoplasm] + Phosphate [cytoplasm] + Putrescine [cytoplasm]
   Rhea 29997, 29998; MetaNetX MNXR103338

13. D-xylose transport in via proton symport
   H+ [extracellular] + D-Xylose [extracellular] → H+ [cytoplasm] + D-Xylose [cytoplasm]
   Rhea 28960, 28959; MetaNetX MNXR105271

14. Na+/K+ Exchanging ATPase, EC 3.6.3.9
   ATP [cytoplasm] + H2O [cytoplasm] + Potassium [extracellular] + Sodium [cytoplasm] → ADP [cytoplasm] + H+ [cytoplasm] + Potassium [cytoplasm] + Sodium [extracellular] + Phosphate [cytoplasm]
   Rhea 18354, 18356; MetaNetX MNXR102074

15. Arsenobetaine transport in via ABC system
   ARSENOBETAINE C5H11AsO2 [extracellular] + ATP [cytoplasm] + H2O [cytoplasm] → ADP [cytoplasm] + ARSENOBETAINE C5H11AsO2 [cytoplasm] + H+ [cytoplasm] + Phosphate [cytoplasm]
   MetaNetX MNXR95961

16. Calcium efflux  via ABC system, EC 3.6.3.8
   ATP [cytoplasm] + Calcium [cytoplasm] + H2O [cytoplasm] → ADP [cytoplasm] + Calcium [extracellular] + H+ [cytoplasm] + Phosphate [cytoplasm]
   Rhea 18105, 18108; MetaNetX MNXR96435

17. Gamma butyrobetaine transport in via ABC system
   ATP [cytoplasm] + Gamma-butyrobetaine [extracellular] + H2O [cytoplasm] → ADP [cytoplasm] + Gamma-butyrobetaine [cytoplasm] + H+ [cytoplasm] + Phosphate [cytoplasm]
   MetaNetX MNXR100052

18. Choline transport via ABC system
   ATP [cytoplasm] + Choline [extracellular] + H2O [cytoplasm] → ADP [cytoplasm] + Choline [cytoplasm] + H+ [cytoplasm] + Phosphate [cytoplasm]
   Rhea 38715, 38718; MetaNetX MNXR96691

19. Cobalt transport via ABC system
   ATP [cytoplasm] + Co2+ [extracellular] + H2O [cytoplasm] → ADP [cytoplasm] + Co2+ [cytoplasm] + H+ [cytoplasm] + Phosphate [cytoplasm]
   Rhea 32779, 32781; MetaNetX MNXR96862

20. Maltose transport via ABC system, EC 3.6.3.19
   ATP [cytoplasm] + H2O [cytoplasm] + Maltose [extracellular] → ADP [cytoplasm] + H+ [cytoplasm] + Maltose [cytoplasm] + Phosphate [cytoplasm]
   Rhea 22134, 22135; MetaNetX MNXR101362

21. L-proline transport via ABC system
   ATP [cytoplasm] + H2O [cytoplasm] + L-Proline [extracellular] → ADP [cytoplasm] + H+ [cytoplasm] + Phosphate [cytoplasm] + L-Proline [cytoplasm]
   Rhea 29816, 29815; MetaNetX MNXR103210

22. D-ribose transport via ABC system, EC 3.6.3.17
   ATP [cytoplasm] + H2O [cytoplasm] + D-Ribose [extracellular] → ADP [cytoplasm] + H+ [cytoplasm] + Phosphate [cytoplasm] + D-Ribose [cytoplasm]
   Rhea 29905, 29906; MetaNetX MNXR104034

23. Zinc transport via ABC system, EC 3.6.3.5
   ATP [cytoplasm] + H2O [cytoplasm] + Zinc [extracellular] → ADP [cytoplasm] + H+ [cytoplasm] + Phosphate [cytoplasm] + Zinc [cytoplasm]
   Rhea 29795, 29796; MetaNetX MNXR105281

24. Iron  III  dicitrate transport via ABC system
   ATP [cytoplasm] + 2 Citrate [extracellular] + Iron (Fe3+) [extracellular] + H2O [cytoplasm] → ADP [cytoplasm] + 2 Citrate [cytoplasm] + Iron (Fe3+) [cytoplasm] + H+ [cytoplasm] + Phosphate [cytoplasm]
   MetaNetX MNXR99538

25. L-glutamine transport via ABC system, EC 3.6.3.21
   ATP [cytoplasm] + L-Glutamine [extracellular] + H2O [cytoplasm] → ADP [cytoplasm] + L-Glutamine [cytoplasm] + H+ [cytoplasm] + Phosphate [cytoplasm]
   Rhea 29897, 29898; MetaNetX MNXR100258

26. Ecotine transport in via ABC system
   ATP [cytoplasm] + Ectoine [extracellular] + H2O [cytoplasm] → ADP [cytoplasm] + Ectoine [cytoplasm] + H+ [cytoplasm] + Phosphate [cytoplasm]
   Rhea 32789, 32790; MetaNetX MNXR97896

27. Iron (II) transport via ABC system
   ATP [cytoplasm] + Fe2+ [extracellular] + H2O [cytoplasm] → ADP [cytoplasm] + Fe2+ [cytoplasm] + H+ [cytoplasm] + Phosphate [cytoplasm]
   MetaNetX MNXR99504

28. L-glutamate transport via ABC system, EC 3.6.3.21
   ATP [cytoplasm] + L-Glutamate [extracellular] + H2O [cytoplasm] → ADP [cytoplasm] + L-Glutamate [cytoplasm] + H+ [cytoplasm] + Phosphate [cytoplasm]
   Rhea 29035, 29036; MetaNetX MNXR100299

29. Glycine betaine transport via ABC system
   ATP [cytoplasm] + Glycine betaine [extracellular] + H2O [cytoplasm] → ADP [cytoplasm] + Glycine betaine [cytoplasm] + H+ [cytoplasm] + Phosphate [cytoplasm]
   Rhea 32785, 32784; MetaNetX MNXR100314

30. Sn-Glycerol 3-phosphate transport via ABC system, EC 3.6.3.20
   ATP [cytoplasm] + Glycerol 3-phosphate [extracellular] + H2O [cytoplasm] → ADP [cytoplasm] + Glycerol 3-phosphate [cytoplasm] + H+ [cytoplasm] + Phosphate [cytoplasm]
   Rhea 21670, 21668; MetaNetX MNXR100320

31. L-methionine transport via ABC system
   ATP [cytoplasm] + H2O [cytoplasm] + L-Methionine [extracellular] → ADP [cytoplasm] + H+ [cytoplasm] + L-Methionine [cytoplasm] + Phosphate [cytoplasm]
   Rhea 32828, 32829; MetaNetX MNXR101489

32. Magnesium transport via ABC system, EC 3.6.3.2
   ATP [cytoplasm] + H2O [cytoplasm] + Magnesium [extracellular] → ADP [cytoplasm] + H+ [cytoplasm] + Magnesium [cytoplasm] + Phosphate [cytoplasm]
   Rhea 10263, 10262; MetaNetX MNXR101505

33. Manganese transport via ABC system, EC 3.6.3.35
   ATP [cytoplasm] + H2O [cytoplasm] + Manganese [extracellular] → ADP [cytoplasm] + H+ [cytoplasm] + Manganese [cytoplasm] + Phosphate [cytoplasm]
   Rhea 17368, 17366; MetaNetX MNXR101680

34. H+-exporting ATPase, EC 3.6.3.6
   ATP [cytoplasm] + H2O [cytoplasm] + H+ [cytoplasm] → ADP [cytoplasm] + 2 H+ [extracellular] + Phosphate [cytoplasm]
   Rhea 20855, 20854; MetaNetX MNXR96133

35. Choline sulfate transport in via ABC system
   ATP [cytoplasm] + Choline sulfate [extracellular] + H2O [cytoplasm] → ADP [cytoplasm] + Choline sulfate [cytoplasm] + H+ [cytoplasm] + Phosphate [cytoplasm]
   MetaNetX MNXR96706

36. L methionine R oxide transport via ABC system
   ATP [cytoplasm] + H2O [cytoplasm] + L methionine R oxide [extracellular] → ADP [cytoplasm] + H+ [cytoplasm] + L methionine R oxide [cytoplasm] + Phosphate [cytoplasm]
   MetaNetX MNXR101487

37. L methionine S oxide transport via ABC system
   ATP [cytoplasm] + H2O [cytoplasm] + L Methionine S oxide [extracellular] → ADP [cytoplasm] + H+ [cytoplasm] + L Methionine S oxide [cytoplasm] + Phosphate [cytoplasm]
   MetaNetX MNXR101482

38. Molybdate transport via ABC system, EC 3.6.3.29
   ATP [cytoplasm] + H2O [cytoplasm] + Molybdate [extracellular] → ADP [cytoplasm] + H+ [cytoplasm] + Molybdate [cytoplasm] + Phosphate [cytoplasm]
   Rhea 22022, 22021; MetaNetX MNXR101689

39. Heme transport via ABC system, EC 3.6.3.41
   ATP [cytoplasm] + H2O [cytoplasm] + Protoheme C34H30FeN4O4 [extracellular] → ADP [cytoplasm] + H+ [cytoplasm] + Protoheme C34H30FeN4O4 [cytoplasm] + Phosphate [cytoplasm]
   Rhea 19261, 19263; MetaNetX MNXR100597

40. L aspartate reversible transport via proton symport
   L-Aspartate [extracellular] + H+ [extracellular] → L-Aspartate [cytoplasm] + H+ [cytoplasm]
   MetaNetX MNXR96106

41. Maltotriose transport via ABC system, EC 3.6.3
   ATP [cytoplasm] + H2O [cytoplasm] + Maltotriose [extracellular] → ADP [cytoplasm] + H+ [cytoplasm] + Maltotriose [cytoplasm] + Phosphate [cytoplasm]
   MetaNetX MNXR101358

42. L-arabinose transport via proton symport
   L-Arabinose [extracellular] + H+ [extracellular] → L-Arabinose [cytoplasm] + H+ [cytoplasm]
   MetaNetX MNXR95936

43. ATP synthase three protons for one ATP
   ADP [cytoplasm] + 3 H+ [extracellular] + Phosphate [cytoplasm] → ATP [cytoplasm] + H2O [cytoplasm] + 2 H+ [cytoplasm]

44. Taurine transport via ABC system, EC 3.6.3.36
   ATP [cytoplasm] + H2O [cytoplasm] + Taurine [extracellular] → ADP [cytoplasm] + H+ [cytoplasm] + Phosphate [cytoplasm] + Taurine [cytoplasm]
   Rhea 14613, 14615; MetaNetX MNXR104732

45. Manganese transport in via proton symport
   H+ [extracellular] + Manganese [extracellular] → H+ [cytoplasm] + Manganese [cytoplasm]
   Rhea 29010, 29007; MetaNetX MNXR101681

46. L-histidine transport via ABC system, EC 3.6.3.21
   ATP [cytoplasm] + H2O [cytoplasm] + L-Histidine [extracellular] → ADP [cytoplasm] + H+ [cytoplasm] + L-Histidine [cytoplasm] + Phosphate [cytoplasm]
   Rhea 29893, 29892; MetaNetX MNXR100644

47. L-aspartate transport via ABC system, EC 3.6.3.21
   L-Aspartate [extracellular] + ATP [cytoplasm] + H2O [cytoplasm] → ADP [cytoplasm] + L-Aspartate [cytoplasm] + H+ [cytoplasm] + Phosphate [cytoplasm]
   Rhea 29039, 29041; MetaNetX MNXR96103

48. Maltohexaose transport via ABC system
   ATP [cytoplasm] + H2O [cytoplasm] + Maltohexaose [extracellular] → ADP [cytoplasm] + H+ [cytoplasm] + Maltohexaose [cytoplasm] + Phosphate [cytoplasm]
   MetaNetX MNXR101353

49. Pyrophosphate energized proton pump, EC 3.6.1.1
   H2O [cytoplasm] + Diphosphate [cytoplasm] → H+ [extracellular] + 2 Phosphate [cytoplasm]
   Rhea 24578, 24576; KEGG R00004; MetaNetX MNXR100808

50. Nickel transport via ABC system, EC 3.6.3.24
   ATP [cytoplasm] + H2O [cytoplasm] + Nickel [extracellular] → ADP [cytoplasm] + H+ [cytoplasm] + Nickel [cytoplasm] + Phosphate [cytoplasm]
   Rhea 15560, 15557; MetaNetX MNXR101959

51. Protein_t
   protein [cytoplasm] → protein [extracellular]

52. Glycerol-3-phosphate : phosphate antiporter
   Glycerol 3-phosphate [extracellular] + Phosphate [cytoplasm] → Glycerol 3-phosphate [cytoplasm] + Phosphate [extracellular]
   Rhea 29016, 29017; MetaNetX MNXR100321

53. NADH: quinone oxidoreductas, NQR-type
   4 H+ [cytoplasm] + Sodium [cytoplasm] + NADH [cytoplasm] + Ubiquinone-8 [cytoplasm] → 3 H+ [extracellular] + Sodium [extracellular] + NAD+ [cytoplasm] + Ubiquinol-8 [cytoplasm]
   MetaNetX MNXR101878

54. Copper export via ATPase, EC 3.6.3.4
   ATP [cytoplasm] + Copper [cytoplasm] + H2O [cytoplasm] → ADP [cytoplasm] + Copper [extracellular] + H+ [cytoplasm] + Phosphate [cytoplasm]
   Rhea 10377, 10379; MetaNetX MNXR96950

55. Copper transport via ABC system, EC 3.6.3.4
   ATP [cytoplasm] + Copper [extracellular] + H2O [cytoplasm] → ADP [cytoplasm] + Copper [cytoplasm] + H+ [cytoplasm] + Phosphate [cytoplasm]
   Rhea 10378, 10379; MetaNetX MNXR96952